iCN718 strain model 470.1576: Sulfur metabolism
Organism: Acinetobacter baumannii strain 470.1576
6 reactions and 6 genes.

reaction | equation | compartment | EC | gene rule | PMID
SADT: Sulfate adenylyltransferase | ATP C10H12N5O13P3 + H+ + Sulfate → Adenosine 5'-phosphosulfate + Diphosphate | cytosol | 2.7.7.4 | ABAYE2790 and ABAYE2791 | -
ADSK: Adenylyl-sulfate kinase | Adenosine 5'-phosphosulfate + ATP C10H12N5O13P3 → ADP C10H12N5O10P2 + H+ + 3'-Phosphoadenylyl sulfate | cytosol | 2.7.1.25 | ABAYE2790 | -
PAPSR: Phosphoadenylyl-sulfate reductase (thioredoxin) | 3'-Phosphoadenylyl sulfate + Reduced thioredoxin → 2 H+ + Adenosine 3',5'-bisphosphate + Sulfite + Oxidized thioredoxin | cytosol | 1.8.4.8 | ABAYE0709 | -
BPNT: 3',5'-bisphosphate nucleotidase | H2O + Adenosine 3',5'-bisphosphate → AMP C10H12N5O7P + Phosphate | cytosol | 3.1.3.7, 3.1.3.97 | ABAYE2037 | -
SULR: Sulfite reductase (NADPH2) | 5 H+ + 3 NADPH + Sulfite → 3 H2O + Hydrogen sulfide + 3 NADP+ | cytosol | 1.8.1.2 | ABAYE0634 or ABAYE0682 | -
SULRSI | 3 H2O + 3 NADP+ + Selenite → 4 H+ + 3 NADPH + Selenate | cytosol | - | ABAYE0634 | -

Genes: ABAYE2790, ABAYE2791, ABAYE0709, ABAYE0634, ABAYE0682, ABAYE2037